Porphyrin and chlorophyll metabolism in Gardnerella vaginalis
Subsystem of 2702.343 (emmamglass/Gardnerella_Pangenome), a genome-scale metabolic model of Gardnerella vaginalis. It holds 15 reactions and 14 genes.
The model file names no subsystems; reactions are grouped by the subsystem or pathway that their identifiers have in BiGG, VMH, KEGG or MetaCyc, so a group may be only a fragment of its pathway.
Identifiers like ckp:ckrop_1905 are KEGG genes, often of other species, which seem to stand in for this genome's matching genes.

1. (S)-4-Amino-5-oxopentanoate 4,5-aminomutase (rxn38136_c), EC 5.4.3.8
   L-Glutamate1-semialdehyde ⇌ 5-Aminolevulinate  (cytosol)
   Genes: ckp:ckrop_1905

2. 3-vinylbacteriochlorophyllide-a:ferredoxin oxidoreductase (rxn15923_c)
   Chlorophyllide + Reducedferredoxin + 2 H+ ⇌ 2-deacetyl-2-vinyl bacteriochlorophyllide a + Oxidizedferredoxin  (cytosol)
   Genes: paa:Paes_1535

3. 3-hydroxyethylbacteriochlorophyllide-a:ferredoxin oxidoreductase (rxn15930_c)
   2-devinyl-2-hydroxyethylchlorophyllide a + 2 H+ + Reducedferredoxin ⇌ 3-Hydroxyethylbacteriochlorophyllide a + Oxidizedferredoxin  (cytosol)
   Genes: paa:Paes_1535

4. Magnesium-protoporphyrin IX chelatase (rxn38539_c), EC 6.6.1.1
   Mg + Protoporphyrin + H2O + ATP ⇌ Mg-protoporphyrin IX + ADP + Phosphate + 3 H+  (cytosol)
   Genes: mka:MK0192 or ssan:NX02_18490

5. Coproporphyrinogen-Iii:S-Adenosyl-L-Methionine Oxidoreductase(Decarboxylating) (rxn32318_c), EC 1.3.98.3, 1.3.99.22
   CoproporphyrinogenIII + 2 S-Adenosyl-L-methionine ⇌ 2 CO2 + ProtoporphyrinogenIX + 2 5'-Deoxyadenosine + 2 L-Methionine  (cytosol)
   Genes: dfo:Dform_00671

6. S-Adenosyl-L-Methionine:Cobalt-Precorrin-5B (C1)-Methyltransferase (rxn07587_c), EC 2.1.1.195
   Cobalt-precorrin 5B + S-Adenosyl-L-methionine ⇌ Cobalt-precorrin 6 + S-Adenosyl-homocysteine + H+  (cytosol)
   Genes: pth:PTH_0951 or fpra:CG447_11805

7. rxn11665 (rxn11665_c)
   Mg-Protoporphyrin IX 13-monomethyl ester + H2O + A ⇌ 13(1)-Hydroxy-Mg-protoporphyrin IX 13-monomethyl ester + AH2  (cytosol)
   Genes: cyj:Cyan7822_3999

8. rxn11666 (rxn11666_c)
   13(1)-Hydroxy-Mg-protoporphyrin IX 13-monomethyl ester + A ⇌ 13(1)-Oxo-Mg-protoporphyrin IX 13-monomethyl ester + AH2  (cytosol)
   Genes: cyj:Cyan7822_3999

9. rxn11667 (rxn11667_c)
   13(1)-Oxo-Mg-protoporphyrin IX 13-monomethyl ester + A ⇌ Divinylprotochlorophyllide + AH2  (cytosol)
   Genes: cyj:Cyan7822_3999

10. CobT (rxn38087_c), EC 2.4.2.21
   Dimethylbenzimidazole + Nicotinate ribonucleotide ⇌ H+ + Niacin + alpha-Ribazole 5'-phosphate  (cytosol)
   Genes: bpsa:BBU_1201

11. alpha-ribazole 5-phosphate phosphatase (rxn03150_c), EC 3.1.3.73
   alpha-Ribazole 5'-phosphate + H2O → alpha-Ribazole + Phosphate  (cytosol)
   Genes: srt:Srot_0625

12. adenosylcobyric acid synthase (glutamine-hydrolysing) (rxn03540_c), EC 6.3.5.10
   Adenosyl cobyrinate diamide + 4 H2O + 4 ATP + 4 L-Glutamine ⇌ Adenosylcobyric acid + 4 ADP + 4 Phosphate + 4 L-Glutamate + 4 H+  (cytosol)
   Genes: dor:Desor_2793

13. Glutamate--Trna Ligase (rxn32256_c), EC 6.1.1.17, 6.1.1.24
   tRNA-Glu + ATP + L-Glutamate ⇌ L-Glutamyl-tRNA-Glu + PPi + AMP + H+  (cytosol)
   Genes: gvh:HMPREF9231_0209 or bast:BAST_1520

14. Anaerobic Cobalt Chelatase (rxn37661_c), EC 4.99.1.3
   Co2+ + Sirohydrochlorin ⇌ Cobalt-precorrin 2 + 2 H+  (cytosol)
   Genes: kal:KALB_1452

15. Fe(II):oxygen oxidoreductase (rxn00056_c), EC 1.16.3.1
   4 Fe2+ + O2 + 4 H+ ⇌ 4 fe3 + 2 H2O  (cytosol)